Organism: Mus musculus
Category: Metabolic
Propagated by homology from PW037507

Summary:
A triglyceride (TG, triacylglycerol, TAG, or triacylglyceride) is an ester derived from glycerol and three fatty acids. Triglycerides are the main constituents of body fat in humans and other animals, as well as vegetable fat. They are also present in the blood to enable the bidirectional transference of adipose fat and blood glucose from the liver, and are a major component of human skin oils. (Wikipedia) De novo biosynthesis of triglycerides is also known as the phosphatidic acid pathway, and it is mainly associated with the liver and adipose tissue. All membrane-localized enzymes are coloured dark green in the image. First, dihydroxyacetone phosphate (or glycerone phosphate) from glycolysis is used by the cytosolic enzyme glycerol-3-phosphate dehydrogenase [NAD(+)] to synthesize sn-glycerol 3-phosphate. Second, the mitochondrial outer membrane enzyme glycerol-3-phosphate acyltransferase esterifies an acyl-group to the sn-1 position of sn-glycerol 3-phosphate to form 1-acyl-sn-glycerol 3-phosphate (lysophosphatidic acid or LPA). The next three steps are localized to the endoplasmic reticulum membrane. The enzyme 1-acyl-sn-glycerol-3-phosphate acyltransferase converts LPA into phosphatidic acid (1,2-diacyl-sn-glycerol 3-phosphate) by esterifying an acyl-group to the sn-2 position of the glycerol backbone. Next, magnesium-dependent phosphatidate phosphatase catalyzes the conversion of phosphatidic acid into diacylglycerol. Last, the enzyme diacylglycerol O-acyltransferase synthesizes triacylglycerol from diacylglycerol and a fatty acyl-CoA.

Proteins:
Glycerol-3-phosphate dehydrogenase [NAD(+)], cytoplasmic (Gpd1, P13707); Glycerol-3-phosphate dehydrogenase [NAD(+)], cytoplasmic (Gpd1, Q5DTS5); Glycerol-3-phosphate acyltransferase; 1-acyl-sn-glycerol-3-phosphate acyltransferase

Genes in the diagram:
Gpam, Agpat1, Lpin1, Dgat1

Metabolites:
Coenzyme A; DG(22:0/i-16:0/0:0); Dihydroxyacetone phosphate; Docosanoyl-CoA; Glycerol 3-phosphate; Heneicosanoyl-CoA; Hydrogen Ion; Isohexadecanoyl-CoA; LysoPA(22:0/0:0); NAD; NADH; PA(22:0/i-16:0); Phosphate; TG(22:0/i-16:0/21:0); Water

Reactions among these elements:
1. Dihydroxyacetone phosphate + NADH => Glycerol 3-phosphate + NAD; enzyme: Glycerol-3-phosphate dehydrogenase [NAD(+)], cytoplasmic (Gpd1)
2. Docosanoyl-CoA + Glycerol 3-phosphate => Coenzyme A + LysoPA(22:0/0:0); enzyme: Glycerol-3-phosphate acyltransferase (Gpam)
3. LysoPA(22:0/0:0) + Isohexadecanoyl-CoA => Coenzyme A + PA(22:0/i-16:0); enzyme: 1-Acyl-sn-glycerol-3-phosphate acyltransferase (Agpat2)
4. PA(22:0/i-16:0) + Water => DG(22:0/i-16:0/0:0) + Phosphate; enzyme: Phosphatidate phosphatase (Lpin1)
5. DG(22:0/i-16:0/0:0) + Heneicosanoyl-CoA => TG(22:0/i-16:0/21:0) + Coenzyme A; enzyme: Diacylglycerol O-acyltransferase

Pathway: De Novo Triacylglycerol Biosynthesis TG(22:0/i-16:0/21:0) (PW144022)